Propanoate metabolism in Clostridium difficile CD196
Subsystem of AGORA 1.03 Clostridium difficile CD196, a genome-scale metabolic model of Clostridium difficile CD196. It holds 8 reactions and 6 genes.

1. Acetoacetyl Coenzyme A:Acetate Coa-Transferase, EC 6.2.1.16
   acetoacetate + ATP + CoA => Acetoacetyl-CoA + AMP + Diphosphate  (cytosol)
   Genes: 645462.11.peg.2922

2. 2-Oxobutanoate formate lyase, EC 2.3.1, 2.3.1.54
   2-Oxobutanoate + CoA => Formate + Propanoyl-CoA  (cytosol)
   Genes: 645462.11.peg.3297 or 645462.11.peg.750 or 645462.11.peg.169 or 645462.11.peg.1020

3. 2-Methylcitrate Synthase, EC 2.3.3.5
   H2O + Oxaloacetate + Propanoyl-CoA => 2-methylcitrate(3-) + CoA + H+  (cytosol)

4. 2-methylcitrate dehydratase, EC 4.2.1.79
   2-methylcitrate(3-) => (Z)-but-2-ene-1,2,3-tricarboxylate + H2O  (cytosol)

5. 2-Methylisocitrate Dehydratase, EC 4.2.1.99
   (Z)-but-2-ene-1,2,3-tricarboxylate + H2O <=> (2S,3R)-3-hydroxybutane-1,2,3-tricarboxylate  (cytosol)

6. methylisocitrate lyase, EC 4.1.3.30
   (2S,3R)-3-hydroxybutane-1,2,3-tricarboxylate <=> pyruvate + Succinate  (cytosol)

7. Phosphate acetyltransferase, EC 2.3.1.222, 2.3.1.8
   phosphate + Propanoyl-CoA => CoA + Propanoyl phosphate  (cytosol)

8. Propionate kinase, EC 2.7.2.15
   ADP + Propanoyl phosphate <=> ATP + propionate  (cytosol)
   Genes: 645462.11.peg.1084